One subsystem of AGORA2 Salmonella enterica subsp enterica serovar Montevideo str 42N, a genome-scale metabolic model of Salmonella enterica subsp enterica serovar Montevideo str 42N, version 2.01: 23 reactions and 33 genes.

1. 3, 4-Dihydroxyphenylethyleneglycol:NAD+ Oxidoreductase, EC 1.1.1.1
   3,4-Dihydroxymandelaldehyde + proton + Nicotinamide adenine dinucleotide - reduced <-> 3,4-Dihydroxyphenylethyleneglycol + Nicotinamide adenine dinucleotide  (cytosol)
   Genes: SEEM42N_RS30630 or SEEM42N_RS29385 or SEEM42N_RS43205 or WP_000864935.1 or WP_000152558.1

2. 3-Hydroxyphenylacetate,NADH:oxygen oxidoreductase (3-hydroxylating), EC 1.14.13.3
   3-Hydroxyphenylacetate + proton + Nicotinamide adenine dinucleotide - reduced + O2 -> (3,4-dihydroxyphenyl)acetate + Water + Nicotinamide adenine dinucleotide  (cytosol)
   Genes: SEEM42N_RS44805

3. 3,4-dihydroxyphenylacetate 2,3-dioxygenase, EC 1.13.11.15
   (3,4-dihydroxyphenyl)acetate + O2 -> 5-Carboxymethyl-2-hydroxymuconate semialdehyde + proton  (cytosol)
   Genes: (SEEM42N_RS44825 or WP_000516978.1) or (WP_000516978.1 or SEEM42N_RS44825)

4. 4 carboxy 2 hydroxymuconate 6 semialdehyde dehydrogenase, EC 1.1.1.312
   5-Carboxymethyl-2-hydroxymuconate semialdehyde + Water + Nicotinamide adenine dinucleotide -> 5-Carboxymethyl-2-hydroxymuconate + 2 proton + Nicotinamide adenine dinucleotide - reduced  (cytosol)
   Genes: SEEM42N_RS44820 or WP_000723524.1

5. 5 carboxymethyl 2 hydroxymuconate delta isomerase, EC 5.3.3.10
   5-Carboxymethyl-2-hydroxymuconate <-> 5-Carboxy-2-oxohept-3-enedioate  (cytosol)
   Genes: SEEM42N_RS44830

6. 5 carboxy 2 oxohept 3 enedioate decarboxylation, EC 4.1.1.68
   5-Carboxy-2-oxohept-3-enedioate + proton -> 2-Hydroxyhepta-2-4-dienedioate + Carbon dioxide  (cytosol)
   Genes: SEEM42N_RS44815

7. 2-hydroxyhepta-2,4-diene-1,7-dioate isomerase, EC 4.1.1.68
   2-Hydroxyhepta-2-4-dienedioate <-> 2-Oxohept-3-ene-1,7-dioate  (cytosol)
   Genes: SEEM42N_RS44815 or WP_000679210.1

8. 2-oxo-hept-3-ene-1,7-dioate hydratase, EC 4.2.1.-
   2-Oxohept-3-ene-1,7-dioate + Water -> 2,4-Dihydroxyhept-2-enedioate  (cytosol)
   Genes: SEEM42N_RS44835 or WP_000884795.1

9. 2,4-dihydroxyhept-2-ene-1,7-dioic acid aldolase, EC 4.1.2.52
   2,4-Dihydroxyhept-2-enedioate -> Pyruvate + Succinic semialdehyde  (cytosol)
   Genes: SEEM42N_RS44840 or WP_000785060.1

10. 4- (2-Aminoethyl)-1, 2-Benzenediol:Oxygen Oxidoreductase (Deaminating) (Flavin-Containing), EC 1.4.3.21, 1.4.3.4, 1.4.9.2, 1.4.99.4
   Dopamine + Water + O2 -> 3,4-Dihydroxyphenylacetaldehyde + Hydrogen peroxide + Ammonium  (cytosol)
   Genes: WP_001094307.1

11. Gentisate:oxygen 1,2-oxidoreductase (decyclizing)
   2,5-dihydroxybenzoate + O2 <-> proton + Maleylpyruvate  (cytosol)
   Genes: WP_001289851.1 or SEEM42N_RS36645

12. 3-Maleylpyruvate cis-trans-isomerase
   Maleylpyruvate <-> 3-Fumarylpyruvate  (cytosol)
   Genes: WP_000861341.1 or WP_000969426.1

13. Arogenate dehydrogenase (NAD+), EC 1.3.1.43
   L-Arogenate + Nicotinamide adenine dinucleotide <-> Carbon dioxide + Nicotinamide adenine dinucleotide - reduced + L-tyrosine  (cytosol)
   Genes: 763921.3.3796_10_23.peg

14. 2-iminoacetate synthase
   S-Adenosyl-L-methionine + Nicotinamide adenine dinucleotide phosphate - reduced + L-tyrosine <-> 5-Deoxyadenosine + proton + Iminoglycine + L-methionine + Nicotinamide adenine dinucleotide phosphate + p-Cresol  (cytosol)
   Genes: 763921.3.2184.peg

15. Tyrosine Transaminase, EC 2.6.1.1, 2.6.1.5, 2.6.1.57, 2.6.1.9
   2-Oxoglutarate + L-tyrosine <-> 3-(4-hydroxyphenyl)pyruvate + L-glutamate  (cytosol)
   Genes: 763921.3.1118_21.peg or 763921.3.1528_20.peg or 763921.3.1788_16.peg or 763921.3.1877_21.peg or 763921.3.3454_21.peg

16. 4-Hydroxyphenylpyruvate:oxygen oxidoreductase (decarboxylating)
   2 3-(4-hydroxyphenyl)pyruvate + O2 -> 2 4-hydroxyphenylacetate + 2 Carbon dioxide  (cytosol)
   Genes: WP_000815322.1

17. 4-hydroxyphenylacetate,nadh[c]:oxygen oxidoreductase (3-hydroxylating), EC 1.14.13.3
   4-hydroxyphenylacetate + proton + Nicotinamide adenine dinucleotide - reduced + O2 -> (3,4-dihydroxyphenyl)acetate + Water + Nicotinamide adenine dinucleotide  (cytosol)
   Genes: SEEM42N_RS44805

18. Methylamine Oxidase, EC 1.4.3.6
   Water + methylammonium + O2 -> formaldehyde + Hydrogen peroxide + Ammonium  (cytosol)
   Genes: WP_001094307.1

19. prephenate dehydrogenase, EC 1.3.1.12
   Nicotinamide adenine dinucleotide + Prephenate -> 3-(4-hydroxyphenyl)pyruvate + Carbon dioxide + Nicotinamide adenine dinucleotide - reduced  (cytosol)
   Genes: 763921.3.3796_10_23.peg

20. PrephenateNADP+ oxidoreductase(decarboxylating), EC 1.3.1.13
   Nicotinamide adenine dinucleotide phosphate + Prephenate -> 3-(4-hydroxyphenyl)pyruvate + Carbon dioxide + Nicotinamide adenine dinucleotide phosphate - reduced  (cytosol)
   Genes: SEEM42N_RS42065

21. ATP:[protein]-L-tyrosine O-phosphotransferase (receptor-type)
   ATP + proton + Protein tyrosine <-> Protein Tyrosine Phosphate + ADP  (cytosol)
   Genes: WP_001145324.1

22. Catechol O-Methyltransferase, EC 2.1.1.6
   S-Adenosyl-L-methionine + Tyramine -> N-methyltyraminium + S-Adenosyl-L-homocysteine + proton  (cytosol)
   Genes: SEEM42N_RS31535

23. Tyramine:Oxygen Oxidoreductase (Deaminating) (Flavin-Containing) (Cytosol), EC 1.4.3.21, 1.4.3.4, 1.4.9.2, 1.4.99.4
   Water + O2 + Tyramine -> (4-hydroxyphenyl)acetaldehyde + Hydrogen peroxide + Ammonium  (cytosol)
   Genes: WP_001094307.1

Genes: 763921.3.2184.peg, SEEM42N_RS30630, SEEM42N_RS29385, SEEM42N_RS43205, WP_000864935.1, WP_000152558.1, WP_000815322.1, SEEM42N_RS44805, WP_001094307.1, SEEM42N_RS44820, WP_000723524.1, SEEM42N_RS44815, SEEM42N_RS44830, SEEM42N_RS44840, WP_000785060.1, SEEM42N_RS44825, WP_000516978.1, WP_001289851.1, SEEM42N_RS36645, WP_000679210.1, 763921.3.3796_10_23.peg, WP_000861341.1, WP_000969426.1, SEEM42N_RS44835, WP_000884795.1, SEEM42N_RS42065, WP_001145324.1, SEEM42N_RS31535, 763921.3.1118_21.peg, 763921.3.1528_20.peg, 763921.3.1788_16.peg, 763921.3.1877_21.peg, 763921.3.3454_21.peg

Subsystem: Tyrosine metabolism